# 2-Oxocarboxylic acid metabolism - Ectobacillus sp. JY-23
KEGG pathway ecto01210
Organism: Ectobacillus sp. JY-23 (Prokaryotes > Bacteria > Bacilli > Ectobacillus)
Projected from a reference pathway through KEGG orthologs, so not all of it need apply to this organism.
Class: Pathway map

2-Oxocarboxylic acids, also called 2-oxo acids and alpha-keto acids, are the most elementary set of metabolites that includes pyruvate (2-oxopropanoate), 2-oxobutanoate, oxaloacetate (2-oxosuccinate) and 2-oxoglutarate. This diagram illustrates the architecture of chain extension and modification reaction modules for 2-oxocarboxylic acids. The chain extension module RM001 is a tricarboxylic pathway where acetyl-CoA derived carbon is used to extend the chain length by one. The chain modification modules RM002 (including RM032) and RM033, together with a reductive amination step (RC00006 or RC00036), generate basic and branched-chain amino acids, respectively. The modification module RM030 is used in the biosynthesis of glucosinolates, a class of plant secondary metabolites, for conversion to oxime followed by addition of thio-glucose moiety. Furthermore, the chain extension from 2-oxoadipate to 2-oxosuberate is followed by coenzyme B biosynthesis in methonogenic archaea.

Valine/isoleucine biosynthesis, pyruvate => valine / 2-oxobutanoate => isoleucine (module M00019, complete in this genome)
(1) Pyruvate => (S)-2-Acetolactate. (S)-2-Acetolactate + CO2 <=> 2 Pyruvate (R00226, EC 2.2.1.6). Catalysed by acetolactate synthase I/II/III large subunit: ilvB (MUG87_03810); acetolactate synthase I/III small subunit: ilvN (MUG87_03805).
(2) (S)-2-Acetolactate <=> 3-Hydroxy-3-methyl-2-oxobutanoic acid (R05071, EC 1.1.1.86). Catalysed by ketol-acid reductoisomerase: ilvC (MUG87_03800).
(3) 3-Hydroxy-3-methyl-2-oxobutanoic acid => (R)-2,3-Dihydroxy-3-methylbutanoate. (R)-2,3-Dihydroxy-3-methylbutanoate + NADP+ <=> 3-Hydroxy-3-methyl-2-oxobutanoic acid + NADPH + H+ (R04440, EC 1.1.1.86). Catalysed by ketol-acid reductoisomerase: ilvC.
- Alternative to steps 2-3: (S)-2-Acetolactate => (R)-2,3-Dihydroxy-3-methylbutanoate. (R)-2,3-Dihydroxy-3-methylbutanoate + NADP+ <=> (S)-2-Acetolactate + NADPH + H+ (R04439, EC 1.1.1.86). Catalysed by ketol-acid reductoisomerase: ilvC.
(4) (R)-2,3-Dihydroxy-3-methylbutanoate => 3-Methyl-2-oxobutanoic acid. (R)-2,3-Dihydroxy-3-methylbutanoate <=> 3-Methyl-2-oxobutanoic acid + H2O (R04441, EC 4.2.1.9). Catalysed by dihydroxy-acid dehydratase: ilvD (MUG87_03815).
(5) 3-Methyl-2-oxobutanoic acid <=> L-Valine. L-Valine + 2-Oxoglutarate <=> 3-Methyl-2-oxobutanoic acid + L-Glutamate (R01214, EC 2.6.1.42). Catalysed by branched-chain amino acid aminotransferase: ilvE (MUG87_03820).
(6) New starting compound: 2-Oxobutanoate => (S)-2-Aceto-2-hydroxybutanoate. Pyruvate + 2-Oxobutanoate <=> (S)-2-Aceto-2-hydroxybutanoate + CO2 (R08648, EC 2.2.1.6). Catalysed by acetolactate synthase I/II/III large subunit: ilvB; acetolactate synthase I/III small subunit: ilvN.
(7) (S)-2-Aceto-2-hydroxybutanoate <=> (R)-3-Hydroxy-3-methyl-2-oxopentanoate (R05069, EC 1.1.1.86). Catalysed by ketol-acid reductoisomerase: ilvC.
(8) (R)-3-Hydroxy-3-methyl-2-oxopentanoate => (R)-2,3-Dihydroxy-3-methylpentanoate. (R)-2,3-Dihydroxy-3-methylpentanoate + NADP+ <=> (R)-3-Hydroxy-3-methyl-2-oxopentanoate + NADPH + H+ (R05068, EC 1.1.1.86). Catalysed by ketol-acid reductoisomerase: ilvC.
(9) (R)-2,3-Dihydroxy-3-methylpentanoate => (S)-3-Methyl-2-oxopentanoic acid. (R)-2,3-Dihydroxy-3-methylpentanoate <=> (S)-3-Methyl-2-oxopentanoic acid + H2O (R05070, EC 4.2.1.9). Catalysed by dihydroxy-acid dehydratase: ilvD.
(10) (S)-3-Methyl-2-oxopentanoic acid <=> L-Isoleucine. L-Isoleucine + 2-Oxoglutarate <=> (S)-3-Methyl-2-oxopentanoic acid + L-Glutamate (R02199, EC 2.6.1.42). Catalysed by branched-chain amino acid aminotransferase: ilvE.

Citrate cycle, first carbon oxidation, oxaloacetate => 2-oxoglutarate (module M00010, complete in this genome)
(1) Oxaloacetate + Acetyl-CoA => Citrate. Citrate + CoA <=> Acetyl-CoA + H2O + Oxaloacetate (R00351, EC 2.3.3.5). Catalysed by 2-methylcitrate synthase: citZ (MUG87_09385).
(2) Citrate => Isocitrate. Citrate <=> cis-Aconitate + H2O (R01325, EC 4.2.1.3). Catalysed by aconitate hydratase A / 2-methylisocitrate dehydratase: acnA (MUG87_05310). Then: Isocitrate <=> cis-Aconitate + H2O (R01900, EC 4.2.1.3). Catalysed by aconitate hydratase A / 2-methylisocitrate dehydratase: acnA. Alternatively: Citrate <=> Isocitrate (R01324, EC 4.2.1.3). Catalysed by aconitate hydratase A / 2-methylisocitrate dehydratase: acnA.
(3) Isocitrate => 2-Oxoglutarate. Isocitrate + NADP+ <=> Oxalosuccinate + NADPH + H+ (R01899, EC 1.1.1.42). Catalysed by isocitrate dehydrogenase: icd (MUG87_09380), MUG87_14645. Then: Oxalosuccinate <=> 2-Oxoglutarate + CO2 (R00268, EC 1.1.1.42). Catalysed by isocitrate dehydrogenase: icd, MUG87_14645. Alternatively: Isocitrate + NADP+ <=> 2-Oxoglutarate + CO2 + NADPH + H+ (R00267, EC 1.1.1.42). Catalysed by isocitrate dehydrogenase: icd, MUG87_14645.

Ornithine biosynthesis, glutamate => ornithine (module M00028, complete in this genome)
(1) L-Glutamate => N-Acetyl-L-glutamate. Acetyl-CoA + L-Glutamate <=> CoA + N-Acetyl-L-glutamate (R00259, EC 2.3.1.1). Catalysed by glutamate N-acetyltransferase / amino-acid N-acetyltransferase: argJ (MUG87_07275).
(2) N-Acetyl-L-glutamate => N-Acetyl-L-glutamate 5-phosphate. ATP + N-Acetyl-L-glutamate <=> ADP + N-Acetyl-L-glutamate 5-phosphate (R02649, EC 2.7.2.8). Catalysed by acetylglutamate kinase: argB (MUG87_07270).
(3) N-Acetyl-L-glutamate 5-phosphate => N-Acetyl-L-glutamate 5-semialdehyde. N-Acetyl-L-glutamate 5-semialdehyde + Orthophosphate + NADP+ <=> N-Acetyl-L-glutamate 5-phosphate + NADPH + H+ (R03443, EC 1.2.1.38). Catalysed by N-acetyl-gamma-glutamyl-phosphate reductase: argC (MUG87_07280).
(4) N-Acetyl-L-glutamate 5-semialdehyde => N-Acetylornithine. N-Acetylornithine + 2-Oxoglutarate <=> N-Acetyl-L-glutamate 5-semialdehyde + L-Glutamate (R02283, EC 2.6.1.11). Catalysed by acetylornithine/N-succinyldiaminopimelate aminotransferase: MUG87_07265.
(5) N-Acetylornithine => L-Ornithine. N-Acetylornithine + H2O <=> Acetate + L-Ornithine (R00669, EC 3.5.1.16). Catalysed by acetylornithine deacetylase: MUG87_02775. Alternatively: N-Acetylornithine + L-Glutamate <=> L-Ornithine + N-Acetyl-L-glutamate (R02282, EC 2.3.1.35). Catalysed by glutamate N-acetyltransferase / amino-acid N-acetyltransferase: argJ.

Leucine biosynthesis, 2-oxoisovalerate => 2-oxoisocaproate (module M00432, complete in this genome)
(1) 3-Methyl-2-oxobutanoic acid + Acetyl-CoA => alpha-Isopropylmalate. alpha-Isopropylmalate + CoA <=> Acetyl-CoA + 3-Methyl-2-oxobutanoic acid + H2O (R01213, EC 2.3.3.13). Catalysed by 2-isopropylmalate synthase: MUG87_03795.
(2) alpha-Isopropylmalate => (2R,3S)-3-Isopropylmalate. alpha-Isopropylmalate <=> 2-Isopropylmaleate + H2O (R03968, EC 4.2.1.33). Catalysed by 3-isopropylmalate/(R)-2-methylmalate dehydratase large subunit: leuC (MUG87_03785); 3-isopropylmalate/(R)-2-methylmalate dehydratase small subunit: leuD (MUG87_03780). Then: (2R,3S)-3-Isopropylmalate <=> 2-Isopropylmaleate + H2O (R04001, EC 4.2.1.33). Catalysed by 3-isopropylmalate/(R)-2-methylmalate dehydratase large subunit: leuC; 3-isopropylmalate/(R)-2-methylmalate dehydratase small subunit: leuD.
(3) (2R,3S)-3-Isopropylmalate => 4-Methyl-2-oxopentanoate. (2R,3S)-3-Isopropylmalate + NAD+ <=> (2S)-2-Isopropyl-3-oxosuccinate + NADH + H+ (R04426, EC 1.1.1.85). Catalysed by 3-isopropylmalate dehydrogenase: leuB (MUG87_03790). Then: 4-Methyl-2-oxopentanoate + CO2 <=> (2S)-2-Isopropyl-3-oxosuccinate (R01652). Non-enzymatic.

Isoleucine biosynthesis, pyruvate => 2-oxobutanoate (module M00535, partly present)
(1) Pyruvate => (R)-2-Methylmalate. Reaction R07399. No gene is listed for this step.
(2) (R)-2-Methylmalate => 2-Methylmaleate. (R)-2-Methylmalate <=> 2-Methylmaleate + H2O (R03896, EC 4.2.1.35). Catalysed by 3-isopropylmalate/(R)-2-methylmalate dehydratase large subunit: leuC; 3-isopropylmalate/(R)-2-methylmalate dehydratase small subunit: leuD.
(3) 2-Methylmaleate => D-erythro-3-Methylmalate. 2-Methylmaleate + H2O <=> D-erythro-3-Methylmalate (R03898, EC 4.2.1.35). Catalysed by 3-isopropylmalate/(R)-2-methylmalate dehydratase large subunit: leuC; 3-isopropylmalate/(R)-2-methylmalate dehydratase small subunit: leuD.
(4) D-erythro-3-Methylmalate => 2-Oxobutanoate. 2-Oxobutanoate + CO2 + NADH + H+ <=> D-erythro-3-Methylmalate + NAD+ (R00994, EC 1.1.1.85). Catalysed by 3-isopropylmalate dehydrogenase: leuB.

Further reactions
- L-Aspartate => 4-Phospho-L-aspartate. ATP + L-Aspartate <=> ADP + 4-Phospho-L-aspartate (R00480, EC 2.7.2.4). Catalysed by aspartate kinase: dapG (MUG87_05740), MUG87_17545.
- 4-Phospho-L-aspartate => L-Aspartate 4-semialdehyde. L-Aspartate 4-semialdehyde + Orthophosphate + NADP+ <=> 4-Phospho-L-aspartate + NADPH + H+ (R02291, EC 1.2.1.11). Catalysed by aspartate-semialdehyde dehydrogenase: asd (MUG87_05745).
- Links 2-Oxoglutarate + L-Phenylalanine and L-Glutamate + Phenylpyruvate. L-Phenylalanine + 2-Oxoglutarate <=> Phenylpyruvate + L-Glutamate (R00694, EC 2.6.1.1). Catalysed by aspartate aminotransferase: MUG87_04775.
- Links 2-Oxoglutarate + L-Tyrosine and L-Glutamate + 3-(4-Hydroxyphenyl)pyruvate. L-Tyrosine + 2-Oxoglutarate <=> 3-(4-Hydroxyphenyl)pyruvate + L-Glutamate (R00734, EC 2.6.1.1). Catalysed by aspartate aminotransferase: MUG87_04775.
- 2-Oxoglutarate => Succinyl-CoA. 2 Reduced ferredoxin + Succinyl-CoA + CO2 + 2 H+ <=> 2 Oxidized ferredoxin + 2-Oxoglutarate + CoA (R01197, EC 1.2.7.11, 1.2.7.3). Catalysed by 2-oxoglutarate/2-oxoacid ferredoxin oxidoreductase subunit alpha: MUG87_05615; 2-oxoglutarate/2-oxoacid ferredoxin oxidoreductase subunit beta: MUG87_05610.
- 2-Oxoglutarate => Succinyl-CoA. 2-Oxoglutarate + CoA + NAD+ <=> Succinyl-CoA + CO2 + NADH + H+ (R08549, EC 1.2.1.105). Catalysed by 2-oxoglutarate dehydrogenase E1 component: MUG87_19485; dihydrolipoyl dehydrogenase: lpdA (MUG87_06615), lpdA (MUG87_07430); 2-oxoglutarate dehydrogenase E2 component (dihydrolipoamide succinyltransferase): odhB (MUG87_19480).
- 2-Oxoadipate => Glutaryl-CoA. 2-Oxoadipate + CoA + NAD+ <=> Glutaryl-CoA + CO2 + NADH + H+ (R01933, EC 1.2.1.-). Catalysed by dihydrolipoyl dehydrogenase: lpdA; 2-oxoglutarate dehydrogenase E2 component (dihydrolipoamide succinyltransferase): odhB.
- Pyruvate => Acetyl-CoA. Pyruvate + CoA + NAD+ <=> Acetyl-CoA + CO2 + NADH + H+ (R00209, EC 1.2.1.104). Catalysed by pyruvate dehydrogenase E1 component subunit alpha: pdhA (MUG87_06630); pyruvate dehydrogenase E1 component subunit beta: MUG87_06625; dihydrolipoyl dehydrogenase: lpdA; pyruvate dehydrogenase E2 component (dihydrolipoyllysine-residue acetyltransferase): MUG87_06620.
- Pyruvate => Acetyl-CoA. 2 Reduced ferredoxin + Acetyl-CoA + CO2 + 2 H+ <=> 2 Oxidized ferredoxin + Pyruvate + CoA (R01196, EC 1.2.7.11). Catalysed by 2-oxoglutarate/2-oxoacid ferredoxin oxidoreductase subunit alpha: MUG87_05615; 2-oxoglutarate/2-oxoacid ferredoxin oxidoreductase subunit beta: MUG87_05610.
- 3-Methyl-2-oxobutanoic acid => 2-Methylpropanoyl-CoA. 3-Methyl-2-oxobutanoic acid + CoA + NAD+ <=> 2-Methylpropanoyl-CoA + CO2 + NADH + H+ (R01210, EC 1.2.1.25). Catalysed by 2-oxoisovalerate dehydrogenase E1 component subunit alpha: MUG87_07425; 2-oxoisovalerate dehydrogenase E1 component subunit beta: bfmBAB (MUG87_07420); dihydrolipoyl dehydrogenase: lpdA; 2-oxoisovalerate dehydrogenase E2 component (dihydrolipoyl transacylase): MUG87_07415.
- 2-Oxobutanoate <=> (S)-2-Aminobutanoate. (S)-2-Aminobutanoate + 2-Oxoglutarate <=> 2-Oxobutanoate + L-Glutamate (R10991, EC 2.6.1.42). Catalysed by branched-chain amino acid aminotransferase: ilvE.
- (S)-3-Methyl-2-oxopentanoic acid => (S)-2-Methylbutanoyl-CoA. (S)-3-Methyl-2-oxopentanoic acid + CoA + NAD+ <=> (S)-2-Methylbutanoyl-CoA + CO2 + NADH + H+ (R03171, EC 1.2.1.25). Catalysed by 2-oxoisovalerate dehydrogenase E1 component subunit alpha: MUG87_07425; 2-oxoisovalerate dehydrogenase E1 component subunit beta: bfmBAB; dihydrolipoyl dehydrogenase: lpdA; 2-oxoisovalerate dehydrogenase E2 component (dihydrolipoyl transacylase): MUG87_07415.
- Oxaloacetate <=> L-Aspartate. L-Aspartate + 2-Oxoglutarate <=> Oxaloacetate + L-Glutamate (R00355, EC 2.6.1.1). Catalysed by aspartate aminotransferase: MUG87_04775.
- alpha-Isopropylmalate => (2R,3S)-3-Isopropylmalate. (2R,3S)-3-Isopropylmalate <=> alpha-Isopropylmalate (R10170, EC 4.2.1.33). Catalysed by 3-isopropylmalate/(R)-2-methylmalate dehydratase large subunit: leuC; 3-isopropylmalate/(R)-2-methylmalate dehydratase small subunit: leuD.
- (2R,3S)-3-Isopropylmalate => 4-Methyl-2-oxopentanoate. (2R,3S)-3-Isopropylmalate + NAD+ <=> 4-Methyl-2-oxopentanoate + CO2 + NADH + H+ (R10052, EC 1.1.1.85). Catalysed by 3-isopropylmalate dehydrogenase: leuB.
- 4-Methyl-2-oxopentanoate <=> L-Leucine. L-Leucine + 2-Oxoglutarate <=> 4-Methyl-2-oxopentanoate + L-Glutamate (R01090, EC 2.6.1.42). Catalysed by branched-chain amino acid aminotransferase: ilvE.
- 4-Methyl-2-oxopentanoate => 3-Methylbutanoyl-CoA. 4-Methyl-2-oxopentanoate + CoA + NAD+ <=> 3-Methylbutanoyl-CoA + CO2 + NADH + H+ (R01651, EC 1.2.1.25). Catalysed by 2-oxoisovalerate dehydrogenase E1 component subunit alpha: MUG87_07425; 2-oxoisovalerate dehydrogenase E1 component subunit beta: bfmBAB; dihydrolipoyl dehydrogenase: lpdA; 2-oxoisovalerate dehydrogenase E2 component (dihydrolipoyl transacylase): MUG87_07415.
- 2-(2'-Methylthio)ethylmalic acid <=> 3-(2'-Methylthio)ethylmalic acid (R08620, EC 4.2.1.170). Catalysed by 3-isopropylmalate/(R)-2-methylmalate dehydratase large subunit: leuC.
- Links 2-Oxo-5-methylthiopentanoic acid and Homomethionine. 2-Oxo-5-methylthiopentanoic acid + L-Amino acid <=> Homomethionine + 2-Oxo acid (R08622, EC 2.6.1.-). Catalysed by branched-chain amino acid aminotransferase: ilvE.
- 2-(3'-Methylthio)propylmalic acid <=> 3-(3'-Methylthio)propylmalic acid (R08624, EC 4.2.1.170). Catalysed by 3-isopropylmalate/(R)-2-methylmalate dehydratase large subunit: leuC.
- Links 2-Oxo-6-methylthiohexanoic acid and Dihomomethionine. 2-Oxo-6-methylthiohexanoic acid + L-Amino acid <=> Dihomomethionine + 2-Oxo acid (R08626, EC 2.6.1.-). Catalysed by branched-chain amino acid aminotransferase: ilvE.
- 2-(4'-Methylthio)butylmalic acid <=> 3-(4'-Methylthio)butylmalic acid (R08628, EC 4.2.1.170). Catalysed by 3-isopropylmalate/(R)-2-methylmalate dehydratase large subunit: leuC.
- 2-(5'-Methylthio)pentylmalic acid <=> 3-(5'-Methylthio)pentylmalic acid (R08634, EC 4.2.1.170). Catalysed by 3-isopropylmalate/(R)-2-methylmalate dehydratase large subunit: leuC.
- 2-(6'-Methylthio)hexylmalic acid <=> 3-(6'-Methylthio)hexylmalic acid (R08641, EC 4.2.1.170). Catalysed by 3-isopropylmalate/(R)-2-methylmalate dehydratase large subunit: leuC.
- 2-(7'-Methylthio)heptylmalic acid <=> 3-(7'-Methylthio)heptylmalic acid (R08645, EC 4.2.1.170). Catalysed by 3-isopropylmalate/(R)-2-methylmalate dehydratase large subunit: leuC.

Modules complete in this genome
- Valine/isoleucine biosynthesis, pyruvate => valine / 2-oxobutanoate => isoleucine (M00019)
- Ornithine biosynthesis, glutamate => ornithine (M00028)
- Citrate cycle, first carbon oxidation, oxaloacetate => 2-oxoglutarate (M00010)
- Citrate cycle, second carbon oxidation, 2-oxoglutarate => oxaloacetate (M00011)
- Leucine biosynthesis, 2-oxoisovalerate => 2-oxoisocaproate (M00432)
- Pyruvate oxidation, pyruvate => acetyl-CoA (M00307)
